AGORA2 Escherichia coli 2729250: Heme synthesis
Organism: Escherichia coli 2729250
9 reactions and 10 genes.

1. Ferrochelatase, Cytosol (FCLTc)
   Fe2+ + Protoporphyrin → 2 H+ + Protoheme  (cytosol)
   Genes: EC2729250_RS02355
   MetaNetX MNXR70157

2. Heme O synthase (HEMEOS), EC 2.5.1.-
   Farnesyl diphosphate + H2O + Protoheme → Heme O + Diphosphate  (cytosol)
   Genes: EC2729250_RS02115
   MetaNetX MNXR83103

3. glutamate-1-semialdehyde aminotransferase (G1SAT), EC 5.4.3.8
   L-Glutamate 1-semialdehyde ⇌ 5-Amino-4-oxopentanoate  (cytosol)
   Genes: EC2729250_RS00755
   MetaNetX MNXR2422

4. Porphobilinogen Synthase (PPBNGS), EC 4.2.1.24
   2 5-Amino-4-oxopentanoate → 2 H2O + H+ + Porphobilinogen  (cytosol)
   Genes: EC2729250_RS01810
   Rhea 24067; KEGG R00036; MetaNetX MNXR103095

5. Hydroxymethylbilane Synthase (HMBS), EC 2.5.1.61, 4.3.1.8
   H2O + 4 Porphobilinogen → Hydroxymethylbilane + 4 Ammonium  (cytosol)
   Genes: EC2729250_RS21165
   Rhea 13188; KEGG R00084; MetaNetX MNXR100658

6. Uroporphyrinogen-Iii Synthase (UPP3S), EC 4.2.1.75
   Hydroxymethylbilane → H2O + Uroporphyrinogen III  (cytosol)
   Genes: EC2729250_RS21160 or (EC2729250_RS01655 or WP_001275861.1)
   KEGG R03165; MetaNetX MNXR105139

7. Uroporphyrinogen Decarboxylase (Uroporphyrinogen Iii) (UPPDC1), EC 4.1.1.37
   4 H+ + Uroporphyrinogen III → 4 CO2 + Coproporphyrinogen III  (cytosol)
   Genes: EC2729250_RS22250
   KEGG R03197; MetaNetX MNXR105140

8. Coproporphyrinogen Oxidase (O2 Required) (CPPPGO), EC 1.3.3.3
   Coproporphyrinogen III + 2 H+ + O2 → 2 CO2 + 2 H2O + Protoporphyrinogen IX  (cytosol)
   Genes: EC2729250_RS13355
   Rhea 18260; KEGG R03220; MetaNetX MNXR96880

9. uroporphyrinogen decarboxylase (uroporphyrinogen I) (UPPDC2b), EC 4.1.1.37
   UroporphyrinogenI + 4 H+ → 4 CO2 + Coproporphyrinogen I  (cytosol)
   Genes: EC2729250_RS22250
   MetaNetX MNXR5289